Porphyrin metabolism - Caulobacter sp. ErkDOM-YI
KEGG pathway caue00860
Organism: Caulobacter sp. ErkDOM-YI (Prokaryotes > Bacteria > Alphaproteobacteria > Caulobacter)
Genes are placed on KEGG's reference pathway by orthology. The organism may not use every step.
Only part of this genome's gene assignments is listed here.
Class: Metabolism > Metabolism of cofactors and vitamins

Porphyrins are a group of chemical compounds with the backbone ring structure consisting of four linked pyrrole units. Metal complexes of porphyrins, as well as those of corrinoids with the one-carbon shorter ring structure, play important biological roles. They include iron-containing heme, magnesium-containing chlorophyll, nickel-containing coenzyme F430 and cobalt-containing cobamide (such as vitamin B12 coenzyme) as shown in this map.

Heme biosynthesis, animals and fungi, glycine => heme (module M00868, partly present)
(1) Glycine => 5-Aminolevulinate. Succinyl-CoA + Glycine <=> 5-Aminolevulinate + CoA + CO2 (R00830, EC 2.3.1.37). Catalysed by 5-aminolevulinate synthase: hemA (ACN2C6_08880).
(2) 5-Aminolevulinate => Porphobilinogen. 2 5-Aminolevulinate <=> Porphobilinogen + 2 H2O (R00036, EC 4.2.1.24). Catalysed by porphobilinogen synthase: hemB (ACN2C6_08925).
(3) Porphobilinogen => Hydroxymethylbilane. 4 Porphobilinogen + H2O <=> Hydroxymethylbilane + 4 Ammonia (R00084, EC 2.5.1.61). Catalysed by hydroxymethylbilane synthase: hemC (ACN2C6_16750).
(4) Hydroxymethylbilane => Uroporphyrinogen III. Reaction R03165.
(5) Uroporphyrinogen III => Coproporphyrinogen III. Reaction R03197.
(6) Coproporphyrinogen III => Protoporphyrinogen IX. Coproporphyrinogen III + Oxygen <=> Protoporphyrinogen IX + 2 CO2 + 2 H2O (R03220, EC 1.3.3.3). Catalysed by coproporphyrinogen III oxidase: hemF (ACN2C6_01125).
(7) Protoporphyrinogen IX => Protoporphyrin. Reaction R03222.
(8) Protoporphyrin => Heme. Reaction R00310.

Further reactions
Hydrogenobyrinate a,c diamide => Cob(II)yrinate a,c diamide. Hydrogenobyrinate a,c diamide + Cobalt ion + ATP + H2O <=> Cob(II)yrinate a,c diamide + Orthophosphate + ADP + H+ (R05227, EC 6.6.1.2). Catalysed by cobaltochelatase CobT: cobT (ACN2C6_14035).
L-Glutamate => L-Glutamyl-tRNA(Glu). tRNA(Glu) + L-Glutamate + ATP <=> L-Glutamyl-tRNA(Glu) + Diphosphate + AMP (R05578, EC 6.1.1.17). Catalysed by glutamyl-tRNA synthetase: gltX (ACN2C6_07410).
Fe2+ => Fe3+. Oxygen + 4 Fe2+ + 4 H+ <=> 4 Fe3+ + 2 H2O (R00078, EC 1.16.3.1). Catalysed by bacterioferritin: bfr (ACN2C6_17230).
Heme => Heme O. Heme + H2O + trans,trans-Farnesyl diphosphate <=> Heme O + Diphosphate (R07411, EC 2.5.1.141). Catalysed by heme o synthase: cyoE (ACN2C6_15815).
